Reactions with no subsystem in Phascolarctobacterium sp. CAG:266
Subsystem of 1262915.0 (lanl/friendlyNets), a genome-scale metabolic model of Phascolarctobacterium sp. CAG:266. It holds 178 reactions and 153 genes.

- CoA + fa6 + ATP → AMP + fa6coa + PPi in the cytosol. FACOAL160(ISO) (EC 6.2.1.3), encoded by CDB34475.1.
- → DNA replication in the cytosol. DNA replication, encoded by CDB35361.1 or (CDB35604.1 and CDB35794.1 and CDB34832.1 and CDB34971.1 and CDB34906.1 and CDB35788.1 and CDB35245.1 and (CDB36080.1 or CDB35292.1) and CDB35402.1 and CDB35784.1 and CDB34905.1 and CDB35793.1 and CDB35497.1 and CDB35877.1 and CDB34840.1) or CDB36079.1.
- 0.00719528 Siroheme + 0.00719528 Mn2+ + 0.00309563 glycerol teichoic acid (n=45), linked, unsubstituted + 0.0251172 Phosphatidylglycerol dioctadecanoyl + 0.00309563 Stearoyllipoteichoic acid (n=24), linked, glucose substituted + 0.00719528 Heme + 0.0251172 Stearoylcardiolipin (B. subtilis) + 0.00719528 TPP + 0.00309563 glycerol teichoic acid (n=45), linked, D-ala substituted + 0.00309563 tcam + 0.00719528 Ca2+ + 0.00719528 K+ + 0.00309563 Stearoyllipoteichoic acid (n=24), linked, D-alanine substituted + 0.00719528 Cl- + 0.00309563 glycerol teichoic acid (n=45), linked, glucose substituted + 0.0116907 dGTP + 0.00719528 S-Adenosyl-L-methionine + 0.409331 Glycine + 0.176189 L-Phenylalanine + RNA transcription + Protein biosynthesis + 0.161028 L-Proline + 0.00719528 Calomide + 0.00719528 Tetrahydrofolate + 0.00719528 FAD + 0.0544956 L-Tryptophan + 0.0151845 TTP + 0.0424026 GTP + 0.11104 L-Tyrosine + 0.186842 L-Threonine + 0.00309563 Stearoyllipoteichoic acid (n=24), linked, unsubstituted + 0.267561 L-Alanine + 0.00719528 Sulfate + 0.0261242 CTP + 0.261005 L-Glutamine + 0.0251172 phosphatidylethanolamine dioctadecanoyl + 41.2914 ATP + 0.00719528 NADP + 0.056954 L-Cysteine + 0.00719528 Fe2+ + 0.00719528 BIOT + 0.193398 L-Arginine + 0.00719528 Putrescine + 0.34746 L-Leucine + 0.00719528 UDP-N-acetylglucosamine + 0.00719528 CoA + 0.00719528 ACP + 0.00719528 Spermidine + 0.00309563 Stearoyllipoteichoic acid (n=24), linked, N-acetyl-D-glucosamine + 0.148326 L-Aspartate + 0.00719528 Mg + 0.00309563 Bactoprenyl diphosphate + 0.00719528 NAD + DNA replication + 0.261005 L-Glutamate + 0.00309563 Peptidoglycan polymer (n subunits) + 0.0151845 dATP + 0.00719528 FMN + 0.216753 L-Serine + 0.00719528 GSH + 0.00719528 Zn2+ + 0.00719528 Menaquinone 8 + 0.307716 L-Valine + 0.148326 L-Asparagine + 41.257 H+ + 0.0819482 L-Histidine + 0.113498 L-Methionine + 0.0116907 dCTP + 0.00719528 Riboflavin + 0.270429 L-Isoleucine + 0.0282247 UTP + 0.00719528 5-Methyltetrahydrofolate + 0.00719528 fe3 + 0.323695 L-Lysine + 0.00719528 10-Formyltetrahydrofolate + 0.00719528 Ubiquinone-8 + 0.00719528 Co2+ + 0.00719528 Cu2+ + 0.00719528 Pyridoxal phosphate + 0.00719528 2-Demethylmenaquinone 8 → Biomass + 0.00719528 Cobinamide + 41.2498 Phosphate + 0.00719528 apo-ACP + 0.00719528 Dimethylbenzimidazole + 41.257 ADP + 0.0123825 Peptidoglycan polymer (n-1 subunits) + 45.354 H2O + 0.184897 PPi in the cytosol. biomass, no gene assigned.
- Peptidoglycan polymer (n-1 subunits) + Undecaprenyl-diphospho-N-acetylmuramoyl--N-acetylglucosamine-L-ala-D-glu-meso-2-6-diaminopimeloyl-D-ala-D-ala ⇌ Bactoprenyl diphosphate + Peptidoglycan polymer (n subunits) in the cytosol. Peptidoglycan subunit synthesis, encoded by CDB35002.1 or CDB36131.1.
- Prenol-45n teichoic acid-glucose substituted + Peptidoglycan polymer (n-1 subunits) → H+ + Undecaprenylphosphate + glycerol teichoic acid (n=45), linked, glucose substituted in the cytosol. Teichoic acid (glucose substituted) export (EC 3.6.3.40), no gene assigned.
- Prenol-45n teichoic acid + Peptidoglycan polymer (n-1 subunits) → H+ + Undecaprenylphosphate + glycerol teichoic acid (n=45), linked, unsubstituted in the cytosol. Teichoic acid (unsubstituted) export (EC 3.6.3.40), no gene assigned.
- Prenol-45n teichoic acid-alanine substituted + Peptidoglycan polymer (n-1 subunits) → H+ + Undecaprenylphosphate + glycerol teichoic acid (n=45), linked, D-ala substituted in the cytosol. Teichoic acid (D-alanine substituted) export (EC 3.6.3.40), no gene assigned.
- H2O + gly-asp-L ⇌ Glycine + L-Aspartate in the cytosol. aminopeptidase (EC 3.4.13.18), encoded by CDB35534.1 or CDB35687.1 or CDB35383.1.
- Gly-Phe + H2O ⇌ L-Phenylalanine + Glycine in the cytosol. Gly-Phe aminopeptidase (EC 3.4.11.2), encoded by CDB35534.1 or CDB35687.1 or CDB35383.1.
- L-alanylglycine + H2O ⇌ L-Alanine + Glycine in the cytosol. aminopeptidase (EC 3.4.13.18), encoded by CDB35534.1 or CDB35687.1 or CDB35383.1.
- Gly-Tyr + H2O ⇌ L-Tyrosine + Glycine in the cytosol. Gly-Try aminopeptidase (EC 3.4.11.2), encoded by CDB35534.1 or CDB35687.1 or CDB35383.1.
- Gly-Gln + H2O ⇌ Glycine + L-Glutamine in the cytosol. aminopeptidase (EC 3.4.13.18), encoded by CDB35534.1 or CDB35687.1 or CDB35383.1.
- Gly-Cys + H2O ⇌ Glycine + L-Cysteine in the cytosol. Gly-Cys aminopeptidase (EC 3.4.11.2), encoded by CDB35534.1 or CDB35687.1 or CDB35383.1.
- gly-glu-L + H2O ⇌ L-Glutamate + Glycine in the cytosol. methionyl aminopeptidase, encoded by CDB35534.1 or CDB35687.1 or CDB35383.1.
- ala-L-glu-L + H2O ⇌ L-Glutamate + L-Alanine in the cytosol. methionyl aminopeptidase, encoded by CDB35534.1 or CDB35687.1 or CDB35383.1.
- L-Glutamate + H+ + L-3-Cyanoalanine → gamma-Glutamyl-3-aminopropiononitrile + H2O + CO2 in the cytosol. gamma-glutamyltranspeptidase family protein (EC 2.3.2.2), encoded by CDB35920.1.
- ala-L-Thr-L + H2O ⇌ L-Threonine + L-Alanine in the cytosol. methionyl aminopeptidase, encoded by CDB35534.1 or CDB35687.1 or CDB35383.1.
- Ala-Gln + H2O ⇌ L-Alanine + L-Glutamine in the cytosol. aminopeptidase (EC 3.4.13.18), encoded by CDB35534.1 or CDB35687.1 or CDB35383.1.
- ala-L-asp-L + H2O ⇌ L-Alanine + L-Aspartate in the cytosol. aminopeptidase (EC 3.4.13.18), encoded by CDB35534.1 or CDB35687.1 or CDB35383.1.
- Ala-His + H2O ⇌ L-Histidine + L-Alanine in the cytosol. aminopeptidase (EC 3.4.13.18), encoded by CDB35534.1 or CDB35687.1 or CDB35383.1.
- met-L-ala-L + H2O + H+ ⇌ L-Alanine + L-Methionine in the cytosol. methionyl aminopeptidase, encoded by CDB35534.1 or CDB35687.1 or CDB35383.1.
- ATP + L-Alanine + UDP-MurNAc → H2O + ADP + Phosphate + UDP-N-acetylmuramoyl-L-alanine in the cytosol. UDP-N-acetylmuramate-alanine ligase, no gene assigned.
- Gly-Met + H2O ⇌ Glycine + L-Methionine in the cytosol. aminopeptidase (EC 3.4.13.18), encoded by CDB35534.1 or CDB35687.1 or CDB35383.1.
- Gly-Leu + H2O ⇌ Glycine + L-Leucine in the cytosol. Gly-Leu aminopeptidase (EC 3.4.11.2), encoded by CDB35534.1 or CDB35687.1 or CDB35383.1.
- gly-asn-L + H2O ⇌ Glycine + L-Asparagine in the cytosol. methionyl aminopeptidase, encoded by CDB35534.1 or CDB35687.1 or CDB35383.1.
- Myristoyl-ACP + 1-tetradecanoyl-sn-glycerol 3-phosphate + H+ → ACP + 1,2-ditetradecanoyl-sn-glycerol 3-phosphate in the cytosol. 1-tetradecanoyl-sn-glycerol 3-phosphate O-acyltransferase (n-C14:0) (EC 2.3.1.51), encoded by CDB34910.1.
- hexadecenoate + ATP + ACP → Hexadecenoyl-ACP + PPi + AMP + 2 H+ in the cytosol. acyl-[acyl-carrier-protein] synthetase  (n-C16:1) (EC 6.2.1.20), encoded by CDB36050.1.
- ddca + ATP + ACP → PPi + AMP + H+ + Dodecanoyl-ACP in the cytosol. laurate-[acyl-carrier-protein] ligase (EC 6.2.1.20), encoded by CDB36050.1.
- Glycerol-3-phosphate + Dodecanoyl-ACP → 1-dodecanoyl-sn-glycerol 3-phosphate + ACP in the cytosol. glycerol-3-phosphate acyltransferase (C12:0) (EC 2.3.1.15), encoded by CDB36050.1.
- tetradecenoate + ATP + ACP → PPi + AMP + 2 H+ + Tetradecenoyl-ACP in the cytosol. acyl-[acyl-carrier-protein] synthetase  (n-C14:1) (EC 6.2.1.20), encoded by CDB36050.1.
- Tetradecenoyl-ACP + 2 H+ + Glycerol-3-phosphate → 1-tetradec-7-enoyl-sn-glycerol 3-phosphate + ACP in the cytosol. glycerol-3-phosphate acyltransferase (C14:1) (EC 2.3.1.15), encoded by CDB36050.1.
- CTP + 1,2-ditetradecanoyl-sn-glycerol 3-phosphate → PPi + H+ + CDP-1,2-ditetradecanoylglycerol in the cytosol. CDP-diacylglycerol synthetase (n-C14:0) (EC 2.7.7.41), encoded by CDB35355.1.
- CDP-1,2-ditetradecanoylglycerol + L-Serine → phosphatidylserine ditetradecanoyl + CMP + 2 H+ in the cytosol. Phosphatidylserine syntase (n-C14:0) (EC 2.7.8.8), encoded by CDB35641.1.
- 2 H+ + phosphatidylserine ditetradecanoyl → phosphatidylethanolamine ditetradecanoyl + CO2 in the cytosol. Phosphatidylserine decarboxylase (n-C14:0) (EC 4.1.1.65), encoded by CDB35642.1.
- 1,2-diisohexadecanoyl-sn-glycerol 3-phosphate + CTP → PPi + H+ + CDP-1,2-diisohexadecanoylglycerol in the cytosol. isohexadecanoyl-phosphatidate cytidylyltransferase (EC 2.7.7.41), encoded by CDB35355.1.
- L-Serine + CDP-1,2-diisohexadecanoylglycerol → Diisohexadecanoylphosphatidylserine + CMP + 2 H+ in the cytosol. isohexadecanoyl-CDPdiacylglycerol-serine O-phosphatidyltransferase (EC 2.7.8.8), encoded by CDB35641.1.
- 2 H+ + Diisohexadecanoylphosphatidylserine → Diisohexadecanoylphosphatidylethanolamine + CO2 in the cytosol. isohexadecanoyl-phosphatidylserine decarboxylase (EC 4.1.1.65), encoded by CDB35642.1.
- 1,2-ditetradec-7-enoyl-sn-glycerol 3-phosphate + CTP → CDP-1,2-ditetradec-7-enoylglycerol + PPi + H+ in the cytosol. CDP-diacylglycerol synthetase (n-C14:1) (EC 2.7.7.41), encoded by CDB35355.1.
- L-Serine + CDP-1,2-ditetradec-7-enoylglycerol → CMP + 2 H+ + phosphatidylserine ditetradec-7-enoyl in the cytosol. Phosphatidylserine syntase (n-C14:1) (EC 2.7.8.8), encoded by CDB35641.1.
- phosphatidylserine ditetradec-7-enoyl + 2 H+ → phosphatidylethanolamine ditetradec-7-enoyl + CO2 in the cytosol. Phosphatidylserine decarboxylase (n-C14:1) (EC 4.1.1.65), encoded by CDB35642.1.
- H2CO3 + Holo-[carboxylase] + ATP → Carboxybiotin-carboxyl-carrier protein + ADP + Phosphate + H+ in the cytosol. biotin-carboxyl-carrier-protein:carbon-dioxide ligase (ADP-forming) (EC 6.3.4.14), encoded by CDB35240.1.
- 13-methyl-3-oxo-tetra-decanoyl-ACP + NADPH + H+ ⇌ 13-methyl-3-hydroxy-tetra-decanoyl-ACP + NADP in the cytosol. 13-methyl-3-oxo-tetra-decanoyl-ACP:NADP+ oxidoreductase (EC 1.1.1.0), encoded by CDB35095.1.
- 13-methyl-3-hydroxy-tetra-decanoyl-ACP ⇌ 13-methyl-trans-tetra-dec-2-enoyl-ACP + H2O in the cytosol. 13-methyl-3-hydroxy-tetra-decanoyl-ACP hydro-lyase (EC 4.2.1.0), encoded by CDB35566.1.
- 8-methyl-3-oxo-nonanoyl-ACP + NADPH + H+ ⇌ 8-methyl-3-hydroxy-nonanoyl-ACP + NADP in the cytosol. 8-methyl-3-oxo-nonanoyl-ACP:NADP+ oxidoreductase (EC 1.1.1.0), encoded by CDB35095.1.
- TTP + NAD → dTDP + NADP + H+ in the cytosol. NAD kinase (dTTP) (EC 2.7.1.23), encoded by CDB35220.1.
- Palmitoyllipoteichoic acid (n=24), linked, unsubstituted + 24 UDP-N-acetylglucosamine ⇌ Palmitoyllipoteichoic acid (n=24), linked, N-acetyl-D-glucosamine + 24 UDP in the cytosol. palmitoyl-lipoteichoic acid synthesis (n=24), linked, N-acetylglucosamine substituted (EC 2.7.8.-), encoded by CDB34693.1.
- gly-pro-L + H2O → Glycine + L-Proline in the cytosol. methionyl aminopeptidase, encoded by CDB35534.1 or CDB35687.1 or CDB35383.1.
- fa4 + ATP + CoA → fa4coa + PPi + AMP in the cytosol. FACOAL150(anteiso) (EC 6.2.1.3), encoded by CDB34475.1.
- 1,2-diisotetradecanoyl-sn-glycerol 3-phosphate + CTP → PPi + H+ + CDP-1,2-diisotetradecanoylglycerol in the cytosol. isotetradecanoyl-phosphatidate cytidylyltransferase (EC 2.7.7.41), encoded by CDB35355.1.
- CDP-1,2-diisotetradecanoylglycerol + L-Serine → Diisotetradecanoylphosphatidylserine + CMP + 2 H+ in the cytosol. isotetradecanoyl-CDPdiacylglycerol-serine O-phosphatidyltransferase (EC 2.7.8.8), encoded by CDB35641.1.
- 2 H+ + Diisotetradecanoylphosphatidylserine → Diisotetradecanoylphosphatidylethanolamine + CO2 in the cytosol. isotetradecanoyl-phosphatidylserine decarboxylase (EC 4.1.1.65), encoded by CDB35642.1.
- L-Lactate + Ubiquinone-8 → Ubiquinol-8 + Pyruvate in the cytosol. lactate oxidation (EC 1.1.2.3), encoded by CDB35444.1 or CDB35805.1 or CDB35804.1.
- UTP + Pyruvate → UDP + Phosphoenolpyruvate + H+ in the cytosol. UTP:pyruvate 2-O-phosphotransferase (EC 2.7.1.40), encoded by CDB35344.1.
- Reducedferredoxin + CO2 + Acetyl-CoA + H+ ⇌ Oxidizedferredoxin + CoA + Pyruvate in the cytosol. pyruvate ferredoxin oxidoreductase (EC 1.2.7.1), encoded by CDB35845.1 or CDB35843.1 or CDB35844.1.
- Pyruvate + CTP → Phosphoenolpyruvate + H+ + CDP in the cytosol. CTP:pyruvate 2-O-phosphotransferase (EC 2.7.1.40), encoded by CDB35344.1.
- Anteisopentadecanoyllipoteichoic acid (n=24), linked, unsubstituted + 24 UDP-N-acetylglucosamine ⇌ Anteisopentadecanoyllipoteichoic acid (n=24), linked, N-acetyl-D-glucosamine + 24 UDP in the cytosol. anteisopentadecanoyl-lipoteichoic acid synthesis (n=24), linked, N-acetylglucosamine substituted (EC 2.7.8.-), encoded by CDB34693.1.
- 4-methyl-3-oxo-pentanoyl-ACP + NADPH + H+ ⇌ 4-methyl-3-hydroxy-pentanoyl-ACP + NADP in the cytosol. 4-methyl-3-oxo-pentanoyl-ACP:NADP+ oxidoreductase (EC 1.1.1.0), encoded by CDB35095.1.
- 10-methyl-3-oxo-undecanoyl-ACP + NADPH + H+ ⇌ 10-methyl-3-hydroxy-undecanoyl-ACP + NADP in the cytosol. 10-methyl-3-oxo-undecanoyl-ACP:NADP+ oxidoreductase (EC 1.1.1.0), encoded by CDB35095.1.
- 5-methyl-3-oxo-hexanoyl-ACP + NADPH + H+ ⇌ 5-methyl-3-hydroxy-hexanoyl-ACP + NADP in the cytosol. 5-methyl-3-oxo-hexanoyl-ACP:NADP+ oxidoreductase (EC 1.1.1.0), encoded by CDB35095.1.
- H+ + dATP + GMP ⇌ GDP + dADP in the cytosol. guanylate kinase (GMP:dATP), encoded by CDB35398.1.
- → RNA transcription in the cytosol. RNA transcription, encoded by (CDB34923.1 or CDB34922.1 or CDB34924.1) and CDB35795.1 and CDB36047.1 and CDB36081.1 and CDB36004.1 and (CDB34923.1 or CDB34922.1 or CDB34924.1) and CDB35414.1.
- (R)-3-hydroxy-cis-vacc-11-enoyl-[acyl-carrier protein] ⇌ trans-3-cis-11-vacceoyl-[acyl-carrier protein] + H2O in the cytosol. 3-hydroxyacyl-[acyl-carrier-protein] dehydratase (n-C18:1) (EC 4.2.1.61), encoded by CDB35566.1.
- 1,2-didodecanoyl-sn-glycerol 3-phosphate + CTP → CDP-1,2-didodecanoylglycerol + PPi + H+ in the cytosol. CDP-diacylglycerol synthetase (n-C12:0) (EC 2.7.7.41), encoded by CDB35355.1.
- L-Serine + CDP-1,2-didodecanoylglycerol → CMP + 2 H+ + phosphatidylserine didodecanoyl in the cytosol. Phosphatidylserine syntase (n-C12:0) (EC 2.7.8.8), encoded by CDB35641.1.
- phosphatidylserine didodecanoyl + 2 H+ → phosphatidylethanolamine didodecanoyl + CO2 in the cytosol. Phosphatidylserine decarboxylase (n-C12:0) (EC 4.1.1.65), encoded by CDB35642.1.
- 7-methyl-3-oxo-octanoyl-ACP + NADPH + H+ ⇌ NADP + 7-methyl-3-hydroxy-octanoyl-ACP in the cytosol. 7-methyl-3-oxo-octanoyl-ACP:NADP+ oxidoreductase (EC 1.1.1.0), encoded by CDB35095.1.
- 7-methyl-3-hydroxy-octanoyl-ACP ⇌ 7-methyl-trans-oct-2-enoyl-ACP + H2O in the cytosol. 7-methyl-3-hydroxy-octanoyl-ACP hydro-lyase (EC 4.2.1.0), encoded by CDB35566.1.
- Aminoacetaldehyde + H2O + NAD → NADH + Glycine + 2 H+ in the cytosol. aldehyde dehydrogenase (aminoacetaldehyde, NAD), encoded by CDB34551.1.
- Ala-Leu + H2O → L-Alanine + L-Leucine in the cytosol. aminopeptidase (EC 3.4.13.18), encoded by CDB35534.1 or CDB35687.1 or CDB35383.1.
- fa12 + ATP + CoA → fa12coa + PPi + AMP in the cytosol. FACOAL170(anteiso) (EC 6.2.1.3), encoded by CDB34475.1.
- → Protein biosynthesis in the cytosol. Protein biosynthesis, encoded by CDB34928.1 or (CDB35620.1 and CDB35237.1 and CDB35874.1 and CDB34935.1 and CDB34831.1 and CDB34649.1 and CDB34926.1 and CDB35980.1 and CDB34764.1 and CDB35995.1 and CDB35993.1 and CDB35348.1 and CDB35701.1 and CDB35990.1 and CDB35459.1 and CDB35926.1 and CDB36001.1 and CDB36206.1 and CDB35619.1 and CDB35984.1 and CDB36056.1 and CDB35458.1 and CDB35981.1 and CDB35976.1 and CDB36220.1 and CDB36207.1 and CDB35977.1 and CDB36165.1 and CDB35269.1 and CDB35252.1 and CDB35987.1 and CDB36221.1 and CDB34980.1 and CDB34770.1 and CDB35979.1 and CDB36219.1 and CDB35989.1 and CDB35157.1 and CDB35996.1 and CDB35507.1 and CDB35978.1 and CDB34519.1 and CDB34931.1 and (CDB35697.1 or CDB34575.1) and CDB35983.1 and CDB35404.1 and CDB34967.1 and CDB35986.1 and CDB35501.1 and CDB34927.1 and CDB35992.1 and CDB34936.1 and CDB35991.1 and CDB34833.1 and CDB36000.1 and CDB36041.1 and CDB35464.1 and CDB35423.1 and CDB35994.1 and CDB36005.1 and CDB36003.1 and (CDB34650.1 or CDB35014.1) and CDB34703.1 and CDB34913.1 and CDB36042.1 and CDB35463.1 and CDB36002.1 and CDB35982.1 and CDB34789.1 and CDB35985.1 and CDB34762.1 and CDB35988.1) or CDB34925.1 or CDB36043.1 or CDB35242.1.
- 14-methyl-3-oxo-pentadecanoyl-ACP + NADPH + H+ ⇌ 14-methyl-3-hydroxy-pentadecanoyl-ACP + NADP in the cytosol. 14-methyl-3-oxo-pentadecanoyl-ACP:NADP+ oxidoreductase (EC 1.1.1.0), encoded by CDB35095.1.
- ATP + Phosphate ⇌ ADP + PPi in the cytosol. polyphosphate kinase (EC 2.7.4.1), encoded by CDB34780.1.
- GDP-L-rhamnose + NADP ⇌ GDP-4-oxo-L-rhamnose + NADPH + H+ in the cytosol. dTDP-6-deoxy-L-mannose:NADP+ 4-oxidoreductase (EC 1.1.1.133), encoded by CDB35088.1 or CDB34601.1.
- 6-methyl-3-oxo-octanoyl-ACP + NADPH + H+ ⇌ NADP + 6-methyl-3-hydroxy-octanoyl-ACP in the cytosol. 6-methyl-3-oxo-octanoyl-ACP:NADP+ oxidoreductase (EC 1.1.1.0), encoded by CDB35095.1.
- 6-methyl-3-hydroxy-octanoyl-ACP ⇌ 6-methyl-trans-oct-2-enoyl-ACP + H2O in the cytosol. 6-methyl-3-hydroxy-octanoyl-ACP hydro-lyase (EC 4.2.1.0), encoded by CDB35566.1.
- 1,2-dihexadec-9-enoyl-sn-glycerol 3-phosphate + CTP → PPi + H+ + CDP-1,2-dihexadec-9-enoylglycerol in the cytosol. CDP-diacylglycerol synthetase (n-C16:1) (EC 2.7.7.41), encoded by CDB35355.1.
- CDP-1,2-dihexadec-9-enoylglycerol + L-Serine → phosphatidylserine dihexadec-9-enoyl + CMP + 2 H+ in the cytosol. Phosphatidylserine syntase (n-C16:1) (EC 2.7.8.8), encoded by CDB35641.1.
- 2 H+ + phosphatidylserine dihexadec-9-enoyl → phosphatidylethanolamine dihexadec-9enoyl + CO2 in the cytosol. Phosphatidylserine decarboxylase (n-C16:1) (EC 4.1.1.65), encoded by CDB35642.1.
- 1,2-dianteisopentadecanoyl-sn-glycerol 3-phosphate + CTP → PPi + H+ + CDP-1,2-dianteisopentadecanoylglycerol in the cytosol. anteisopentadecanoyl-phosphatidate cytidylyltransferase (EC 2.7.7.41), encoded by CDB35355.1.
- CDP-1,2-dianteisopentadecanoylglycerol + L-Serine → Dianteisopentadecanoylphosphatidylserine + CMP + 2 H+ in the cytosol. anteisopentadecanoyl-CDPdiacylglycerol-serine O-phosphatidyltransferase (EC 2.7.8.8), encoded by CDB35641.1.
- 2 H+ + Dianteisopentadecanoylphosphatidylserine → Dianteisopentadecanoylphosphatidylethanolamine + CO2 in the cytosol. anteisopentadecanoyl-phosphatidylserine decarboxylase (EC 4.1.1.65), encoded by CDB35642.1.
- N-Acetyl-D-glucosamine(anhydrous)N-Acetylmuramyl-tripeptide + H2O ⇌ L-alanine-D-glutamate-meso-2,6-diaminoheptanedioate + N-Acetyl-D-glucosamine(anhydrous)N-Acetylmuramic acid in the cytosol. N-Acetyl-D-glucosamine(anhydrous)N-Acetylmuramyl-tripeptide amidase, encoded by CDB34794.1 or CDB35826.1.
- 1,6-anhydrous-N-Acetylmuramyl-tripeptide + H2O ⇌ 1,6-anhydrous-N-Acetylmuramate + L-alanine-D-glutamate-meso-2,6-diaminoheptanedioate in the cytosol. anhydrous-N-Acetylmuramyl-tripeptide amidase, encoded by CDB34794.1 or CDB35826.1.
- 1,6-anhydrous-N-Acetylmuramyl-tetrapeptide + H2O ⇌ L-alanine-D-glutamate-meso-2,6-diaminoheptanedioate-D-alanine + 1,6-anhydrous-N-Acetylmuramate in the cytosol. anhydrous-N-Acetylmuramyl-tetrapeptide amidase, encoded by CDB34794.1 or CDB35826.1.
- N-Acetyl-D-glucosamine(anhydrous)N-Acetylmuramyl-tetrapeptide + H2O ⇌ L-alanine-D-glutamate-meso-2,6-diaminoheptanedioate-D-alanine + N-Acetyl-D-glucosamine(anhydrous)N-Acetylmuramic acid in the cytosol. N-Acetyl-D-glucosamine(anhydrous)N-Acetylmuramyl-tetrapeptide amidase, encoded by CDB34794.1 or CDB35826.1.
- 12-methyl-3-oxo-tetra-decanoyl-ACP + NADPH + H+ ⇌ NADP + 12-methyl-3-hydroxy-tetra-decanoyl-ACP in the cytosol. 12-methyl-3-oxo-tetra-decanoyl-ACP:NADP+ oxidoreductase (EC 1.1.1.0), encoded by CDB35095.1.
- 12-methyl-3-hydroxy-tetra-decanoyl-ACP ⇌ 12-methyl-trans-tetra-dec-2-enoyl-ACP + H2O in the cytosol. 12-methyl-3-hydroxy-tetra-decanoyl-ACP hydro-lyase (EC 4.2.1.0), encoded by CDB35566.1.
- 14-methyl-3-oxo-hexa-decanoyl-ACP + NADPH + H+ ⇌ 14-methyl-3-hydroxy-hexa-decanoyl-ACP + NADP in the cytosol. 14-methyl-3-oxo-hexa-decanoyl-ACP:NADP+ oxidoreductase (EC 1.1.1.0), encoded by CDB35095.1.
- ATP + CoA + hexadecenoate → Hexadecenoyl-CoA + PPi + AMP in the cytosol. fatty-acid--CoA ligase (hexadecenoate), peroxisomal, encoded by CDB34475.1.
- 11-methyl-3-oxo-dodecanoyl-ACP + NADPH + H+ ⇌ 11-methyl-3-hydroxy-dodecanoyl-ACP + NADP in the cytosol. 11-methyl-3-oxo-dodecanoyl-ACP:NADP+ oxidoreductase (EC 1.1.1.0), encoded by CDB35095.1.
- 15-methyl-3-oxo-hexa-decanoyl-ACP + NADPH + H+ ⇌ 15-methyl-3-hydroxy-hexa-decanoyl-ACP + NADP in the cytosol. 15-methyl-3-oxo-hexa-decanoyl-ACP:NADP+ oxidoreductase (EC 1.1.1.0), encoded by CDB35095.1.
- Octadecenoyl-ACP + 1-octadec-11-enoyl-sn-glycerol 3-phosphate + H+ → 1,2-dioctadec-11-enoyl-sn-glycerol 3-phosphate + ACP in the cytosol. 1-octadec-7-enoyl-sn-glycerol 3-phosphate O-acyltransferase (n-C18:1) (EC 2.3.1.51), encoded by CDB34910.1.
- CTP + 1,2-dioctadec-11-enoyl-sn-glycerol 3-phosphate → CDP-1,2-dioctadec-11-enoylglycerol + PPi + H+ in the cytosol. CDP-diacylglycerol synthetase (n-C18:1) (EC 2.7.7.41), encoded by CDB35355.1.
- L-Serine + CDP-1,2-dioctadec-11-enoylglycerol → phosphatidylserine dioctadec-11-enoyl + CMP + 2 H+ in the cytosol. Phosphatidylserine syntase (n-C18:1) (EC 2.7.8.8), encoded by CDB35641.1.
- 2 H+ + phosphatidylserine dioctadec-11-enoyl → phosphatidylethanolamine dioctadec-11-enoyl + CO2 in the cytosol. Phosphatidylserine decarboxylase (n-C18:1) (EC 4.1.1.65), encoded by CDB35642.1.
- 1,2-dianteisoheptadecanoyl-sn-glycerol 3-phosphate + CTP → PPi + H+ + CDP-1,2-dianteisoheptadecanoylglycerol in the cytosol. anteisoheptadecanoyl-phosphatidate cytidylyltransferase (EC 2.7.7.41), encoded by CDB35355.1.
- CDP-1,2-dianteisoheptadecanoylglycerol + L-Serine → Dianteisoheptadecanoylphosphatidylserine + CMP + 2 H+ in the cytosol. anteisoheptadecanoyl-CDPdiacylglycerol-serine O-phosphatidyltransferase (EC 2.7.8.8), encoded by CDB35641.1.
- 2 H+ + Dianteisoheptadecanoylphosphatidylserine → Dianteisoheptadecanoylphosphatidylethanolamine + CO2 in the cytosol. anteisoheptadecanoyl-phosphatidylserine decarboxylase (EC 4.1.1.65), encoded by CDB35642.1.
- R-3-Hydroxyoctadecanoyl-acyl-carrierprotein- ⇌ trans-octadec-2-enoyl-[acyl-carrier protein] + H2O in the cytosol. 3-hydroxyacyl-[acyl-carrier-protein] dehydratase (n-C18:0) (EC 4.2.1.61), encoded by CDB35566.1.
- 45 UDP-N-acetyl-D-galactosamine + 45 UDPglucuronate ⇌ teichuronic acid (GlcA + GalNac, 45 repeating unit) + 45 UDP + 45 UMP in the cytosol. teichuronic acid (n=45), unlinked, GalNAc-GlcA repeated, encoded by CDB35851.1.
- hexadecanoyl-acp + Malonyl-acyl-carrierprotein- → CO2 + ACP + 3-Oxooctodecanoyl-ACP in the cytosol. 3-Oxooctodecanoyl-ACP:malonyl-[acyl-carrier-protein] C-acyltransferase (decarboxylating) (EC 2.3.1.0), encoded by CDB36048.1.
- 3-Oxooctodecanoyl-ACP + NADPH + H+ ⇌ 3-Hydroxyoctodecanoyl-ACP + NADP in the cytosol. 3-Hydroxyoctodecanoyl-ACP:NADP+ oxidoreductase (EC 1.1.1.0), encoded by CDB36051.1 or CDB35095.1.
- 3-Hydroxyoctodecanoyl-ACP ⇌ trans-Octodec-2-enoyl-ACP + H2O in the cytosol. trans-Octodec-2-enoyl-ACP hydro-lyase (EC 4.2.1.0), encoded by CDB35566.1.
- Isopentadecanoyllipoteichoic acid (n=24), linked, unsubstituted + 24 UDP-N-acetylglucosamine ⇌ Isopentadecanoyllipoteichoic acid (n=24), linked, N-acetyl-D-glucosamine + 24 UDP in the cytosol. isopentadecanoyl-lipoteichoic acid synthesis (n=24), linked, N-acetylglucosamine substituted (EC 2.7.8.-), encoded by CDB34693.1.
- 9-methyl-3-oxo-decanoyl-ACP + NADPH + H+ ⇌ 9-methyl-3-hydroxy-decanoyl-ACP + NADP in the cytosol. 9-methyl-3-oxo-decanoyl-ACP:NADP+ oxidoreductase (EC 1.1.1.0), encoded by CDB35095.1.
- 9-methyl-3-hydroxy-decanoyl-ACP ⇌ 9-methyl-trans-dec-2-enoyl-ACP + H2O in the cytosol. 9-methyl-3-hydroxy-decanoyl-ACP hydro-lyase (EC 4.2.1.0), encoded by CDB35566.1.
- fa1 + ATP + CoA → fa1coa + PPi + AMP in the cytosol. FACOAL140(ISO) (EC 6.2.1.3), encoded by CDB34475.1.
- 1,2-dihexadecanoyl-sn-glycerol 3-phosphate + CTP → CDP-1,2-dihexadecanoylglycerol + PPi + H+ in the cytosol. CDP-diacylglycerol synthetase (n-C16:0) (EC 2.7.7.41), encoded by CDB35355.1.
- L-Serine + CDP-1,2-dihexadecanoylglycerol → CMP + 2 H+ + phosphatidylserine dihexadecanoyl in the cytosol. Phosphatidylserine syntase (n-C16:0) (EC 2.7.8.8), encoded by CDB35641.1.
- phosphatidylserine dihexadecanoyl + 2 H+ → phosphatidylethanolamine dihexadecanoyl + CO2 in the cytosol. Phosphatidylserine decarboxylase (n-C16:0) (EC 4.1.1.65), encoded by CDB35642.1.
- Glycolate + Ubiquinone-8 ⇌ Glyoxalate + Ubiquinol-8 in the cytosol. Glycolate oxidase, encoded by CDB34985.1 or CDB34986.1.
- Glyoxalate + H2O + NAD ⇌ Oxalate + NADH + 2 H+ in the cytosol. aldehyde dehydrogenase (glyoxylate, NAD), encoded by CDB34551.1.
- NH3 + Glyoxalate → Iminoglycine + H2O in the cytosol. RXN-13329, no gene assigned.
- H2O + Glycerone-phosphate → Phosphate + Glycerone in the cytosol. Glycerone phosphate phosphohydrolase (alkaline optimum) (EC 3.1.3.1, 3.1.3.2), encoded by CDB34739.1.
- fa11 + ATP + CoA → fa11coa + PPi + AMP in the cytosol. FACOAL170(ISO) (EC 6.2.1.3), encoded by CDB34475.1.
- D-glucose-6-phosphate ⇌ D-fructose-6-phosphate in the cytosol. D-glucose-6-phosphate aldose-ketose-isomerase (EC 5.3.1.9), encoded by CDB35491.1.
- fa3 + ATP + CoA → fa3coa + PPi + AMP in the cytosol. FACOAL150(ISO) (EC 6.2.1.3), encoded by CDB34475.1.
- 1,2-diisopentadecanoyl-sn-glycerol 3-phosphate + CTP → PPi + H+ + CDP-1,2-diisopentadecanoylglycerol in the cytosol. isopentadecanoyl-phosphatidate cytidylyltransferase (EC 2.7.7.41), encoded by CDB35355.1.
- CDP-1,2-diisopentadecanoylglycerol + L-Serine → CMP + 2 H+ + Diisopentadecanoylphosphatidylserine in the cytosol. isopentadecanoyl-CDPdiacylglycerol-serine O-phosphatidyltransferase (EC 2.7.8.8), encoded by CDB35641.1.
- Diisopentadecanoylphosphatidylserine + 2 H+ → Diisopentadecanoylphosphatidylethanolamine + CO2 in the cytosol. isopentadecanoyl-phosphatidylserine decarboxylase (EC 4.1.1.65), encoded by CDB35642.1.
- Dihydrolipoamide + NAD ⇌ Lipoamide + NADH + H+ in the cytosol. Dihydrolipoamide:NAD+ oxidoreductase (EC 1.8.1.4), encoded by CDB36233.1.
- Isohexadecanoyllipoteichoic acid (n=24), linked, unsubstituted + 24 UDP-N-acetylglucosamine ⇌ Isohexadecanoyllipoteichoic acid (n=24), linked, N-acetyl-D-glucosamine + 24 UDP in the cytosol. isohexadecanoyl-lipoteichoic acid synthesis (n=24), linked, N-acetylglucosamine substituted (EC 2.7.8.-), encoded by CDB34693.1.
- 6-methyl-3-oxo-heptanoyl-ACP + NADPH + H+ ⇌ 6-methyl-3-hydroxy-heptanoyl-ACP + NADP in the cytosol. 6-methyl-3-oxo-heptanoyl-ACP:NADP+ oxidoreductase (EC 1.1.1.0), encoded by CDB35095.1.
- Palmitoyl-ACP + 2 H+ + Glycerol-3-phosphate → 1-hexadecanoyl-sn-glycerol 3-phosphate + ACP in the cytosol. glycerol-3-phosphate acyltransferase (C16:0) (EC 2.3.1.15), encoded by CDB36050.1.
- H2O + DKDI → DKH + H+ in the cytosol. rxn03931 (EC 3.7.1.-), encoded by CDB35272.1.
- (R)-3-hydroxy-cis-myristol-7-eoyl-[acyl-carrier protein] ⇌ trans-3-cis-7-myristoleoyl-[acyl-carrier protein] + H2O in the cytosol. 3-hydroxyacyl-[acyl-carrier-protein] dehydratase (n-C14:1) (EC 4.2.1.61), encoded by CDB35566.1.
- 8-methyl-3-oxo-decanoyl-ACP + NADPH + H+ ⇌ 8-methyl-3-hydroxy-decanoyl-ACP + NADP in the cytosol. 8-methyl-3-oxo-decanoyl-ACP:NADP+ oxidoreductase (EC 1.1.1.0), encoded by CDB35095.1.
- 4-methyl-3-oxo-hexanoyl-ACP + NADPH + H+ ⇌ 4-methyl-3-hydroxy-hexanoyl-ACP + NADP in the cytosol. 4-methyl-3-oxo-hexanoyl-ACP:NADP+ oxidoreductase (EC 1.1.1.0), encoded by CDB35095.1.
- H2O2 + trdrd → 2 H2O + trdox in the cytosol. hydrogen peroxide reductase (thioredoxin) (EC 1.11.1.-), encoded by CDB35412.1.
- Myristoyllipoteichoic acid (n=24), linked, unsubstituted + 24 UDP-N-acetylglucosamine ⇌ Myristoyllipoteichoic acid (n=24), linked, N-acetyl-D-glucosamine + 24 UDP in the cytosol. myristoyl-lipoteichoic acid synthesis (n=24), linked, N-acetylglucosamine substituted (EC 2.7.8.-), encoded by CDB34693.1.
- H2O + NAD + AIR ⇌ NADH + 2 Formate + 4 H+ + 4-Amino-5-phosphomethyl-2-methylpyrimidine in the cytosol. 4-amino-2-methyl-5-phosphomethylpyrimidine synthetase, encoded by CDB34993.1.
- 1,2-diisoheptadecanoyl-sn-glycerol 3-phosphate + CTP → PPi + H+ + CDP-1,2-diisoheptadecanoylglycerol in the cytosol. isoheptadecanoyl-phosphatidate cytidylyltransferase (EC 2.7.7.41), encoded by CDB35355.1.
- CDP-1,2-diisoheptadecanoylglycerol + L-Serine → Diisoheptadecanoylphosphatidylserine + CMP + 2 H+ in the cytosol. isoheptadecanoyl-CDPdiacylglycerol-serine O-phosphatidyltransferase (EC 2.7.8.8), encoded by CDB35641.1.
- 2 H+ + Diisoheptadecanoylphosphatidylserine → Diisoheptadecanoylphosphatidylethanolamine + CO2 in the cytosol. isoheptadecanoyl-phosphatidylserine decarboxylase (EC 4.1.1.65), encoded by CDB35642.1.
- 10-methyl-3-oxo-dodecanoyl-ACP + NADPH + H+ ⇌ 10-methyl-3-hydroxy-dodecanoyl-ACP + NADP in the cytosol. 10-methyl-3-oxo-dodecanoyl-ACP:NADP+ oxidoreductase (EC 1.1.1.0), encoded by CDB35095.1.
- 12-methyl-3-oxo-tridecanoyl-ACP + NADPH + H+ ⇌ 12-methyl-3-hydroxy-tridecanoyl-ACP + NADP in the cytosol. 12-methyl-3-oxo-tridecanoyl-ACP:NADP+ oxidoreductase (EC 1.1.1.0), encoded by CDB35095.1.
- Isotetradecanoyllipoteichoic acid (n=24), linked, unsubstituted + 24 UDP-N-acetylglucosamine ⇌ Isotetradecanoyllipoteichoic acid (n=24), linked, N-acetyl-D-glucosamine + 24 UDP in the cytosol. isotetradecanoyl-lipoteichoic acid synthesis (n=24), linked, N-acetylglucosamine substituted (EC 2.7.8.-), encoded by CDB34693.1.
- ATP + PPi + H+ ⇌ ADP + Triphosphate in the cytosol. polyphosphate kinase (EC 2.7.4.1), encoded by CDB34780.1.
- AMP + Triphosphate ⇌ ADP + PPi in the cytosol. adenylate kinase (Inorganic triphosphate), encoded by CDB35998.1.
- Reduced-Flavoproteins + 2 Cbi(II) + 2 ATP ⇌ Oxidized-Flavoproteins + 3 H+ + 2 Triphosphate + 2 Adenosyl cobinamide in the cytosol. rxn42230_c0 (EC 2.5.1.17), encoded by CDB35679.1 or CDB35142.1 or CDB35071.1.
- octadecenoate + ATP + CoA → Octadecenoyl-CoA + PPi + AMP in the cytosol. fatty-acid--CoA ligase (octadecenoate), encoded by CDB34475.1.
- H2O + TTP → PPi + 2 H+ + dTMP in the cytosol. Nucleoside triphosphate pyrophosphorylase (dttp) (EC 3.6.1.-), encoded by CDB35246.1.
- Undecaprenyl phosphate alpha-L-Ara4N + Lipid IV(A) ⇌ (2Z,6Z,10Z,14Z,18Z,22Z,26Z,30Z,34E,38E)-3,7,11,15,19,23,27,31,35,39,43-undecamethyltetratetraconta-2,6,10,14,18,22,26,30,34,38,42-undecaen-1-yl phosphate + Lipid IIA in the cytosol. 4-amino-4-deoxy-alpha-L-arabinopyranosyl ditrans,octacis-undecaprenyl phosphate:lipid IVA 4-amino-4-deoxy-beta-L-arabinopyranosyltransferase (EC 2.4.2.43), encoded by CDB35178.1.
- 5-Hydroxyisourate + H2O → CO2 + H+ + (R)-Allantoin in the cytosol. rxn04132, no gene assigned.
- H2O + 5-Hydroxyisourate → CO2 + H+ + Allantoin in the cytosol. rxn04133, no gene assigned.
- all-trans-Heptaprenyl diphosphate + Isopentenyldiphosphate → Farnesylfarnesylgeraniol + PPi + H+ in the cytosol. rxn12008 (EC 2.5.1.-), no gene assigned.
- Succinylbenzoyl-CoA → CoA + 1-4-Dihydroxy-2-naphthoate in the cytosol. O-Succinylbenzoyl-CoA 1,4-dihydroxy-2-naphthoate-lyase (EC 4.1.3.36), no gene assigned.
- H2O + 30 UDP-glucose + 30 UDP-N-acetyl-D-galactosamine → 30 UDP + 30 H+ + 30 UMP + tcam in the cytosol. TECA4S, no gene assigned.
- ATP + H2CO3 + AIR → ADP + Phosphate + H+ + 5'-Phosphoribosyl-4-carboxy-5-aminoimidazole in the cytosol. NCAIR synthetase and NCAIR mutase, no gene assigned.
- 1,2-Diacyl-sn-glycerol dioctadecanoyl + UDP-glucose → Monoglucosyl-1,2 distearoylglycerol + UDP in the cytosol. stearoyl-UDP-glucosyltransferase (monoglucosyl), no gene assigned.
- UDP-glucose + Monoglucosyl-1,2 distearoylglycerol → UDP + Diglucosyl-1,2 distearoylglycerol in the cytosol. stearoyl-UDP-glucosyltransferase (diglucosyl), no gene assigned.
- 24 CDPglycerol + Diglucosyl-1,2 distearoylglycerol → 24 CMP + 24 H+ + Stearoyllipoteichoic acid (n=24), linked, unsubstituted in the cytosol. stearoyl-lipoteichoic acid synthesis (n=24), linked, unsubstituted (EC 2.7.8.12), no gene assigned.
- Stearoyllipoteichoic acid (n=24), linked, unsubstituted + 24 UDP-N-acetylglucosamine ⇌ Stearoyllipoteichoic acid (n=24), linked, N-acetyl-D-glucosamine + 24 UDP in the cytosol. stearoyl-lipoteichoic acid synthesis (n=24), linked, N-acetylglucosamine substituted (EC 2.7.8.-), encoded by CDB34693.1.
- 24 UDP-glucose + Stearoyllipoteichoic acid (n=24), linked, unsubstituted → 24 UDP + Stearoyllipoteichoic acid (n=24), linked, glucose substituted in the cytosol. stearoyl-lipoteichoic acid synthesis (n=24), linked, glucose substituted (EC 2.4.1.52), no gene assigned.
- 24 ATP + 24 D-Alanine + Stearoyllipoteichoic acid (n=24), linked, unsubstituted → 24 PPi + 24 AMP + 48 H+ + Stearoyllipoteichoic acid (n=24), linked, D-alanine substituted in the cytosol. stearoyl-lipoteichoic acid synthesis (n=24), unlinked, D-alanine substituted, no gene assigned.
- ATP + 1,2-Diacyl-sn-glycerol dioctadecanoyl → ADP + 1,2-dioctadecanoyl-sn-glycerol 3-phosphate in the cytosol. diacylglycerol kinase (n-C18:0) (EC 2.7.1.107), no gene assigned.
- 1,2-dioctadecanoyl-sn-glycerol 3-phosphate + CTP → CDP-1,2-dioctadecanoylglycerol + PPi + H+ in the cytosol. CDP-diacylglycerol synthetase (n-C18:0) (EC 2.7.7.41), encoded by CDB35355.1.
- L-Serine + CDP-1,2-dioctadecanoylglycerol → CMP + 2 H+ + phosphatidylserine dioctadecanoyl in the cytosol. Phosphatidylserine syntase (n-C18:0) (EC 2.7.8.8), encoded by CDB35641.1.
- phosphatidylserine dioctadecanoyl + 2 H+ → phosphatidylethanolamine dioctadecanoyl + CO2 in the cytosol. Phosphatidylserine decarboxylase (n-C18:0) (EC 4.1.1.65), encoded by CDB35642.1.
- Glycerol-3-phosphate + CDP-1,2-dioctadecanoylglycerol → CMP + Phosphatidylglycerophosphate dioctadecanoyl in the cytosol. Phosphatidylglycerol synthase (n-C18:0) (EC 2.7.8.5), no gene assigned.
- Phosphatidylglycerophosphate dioctadecanoyl + H2O → Phosphate + H+ + Phosphatidylglycerol dioctadecanoyl in the cytosol. phosphatidylglycerol phosphate phosphatase (n-C18:0) (EC 3.1.3.27), no gene assigned.
- 2 Phosphatidylglycerol dioctadecanoyl → Glycerol + Stearoylcardiolipin (B. subtilis) in the cytosol. stearoyl-cardiolipin synthase, no gene assigned.
- H2O + Adenosine 3-5-bisphosphate → Phosphate + AMP in the cytosol. Adenosine 3',5'-bisphosphate 3'-phosphohydrolase (EC 3.1.3.7), no gene assigned.
- Phosphate + Glycogen → Glucose-1-phosphate + glycogen(n-1) in the cytosol. 1,4-alpha-glucan-branching enzyme, no gene assigned.
- 45 CDPglycerol + N-Acetyl-beta-D-mannosaminyl-1,4-N-acetyl-D- glucosaminyldiphosphoundecaprenol → 45 CMP + 45 H+ + Prenol-45n teichoic acid in the cytosol. CDP-glycerol:poly(glycerophosphate) glycerophosphotransferase (EC 2.7.8.12), no gene assigned.
- Prenol-45n teichoic acid + 45 UDP-glucose → 45 UDP + Prenol-45n teichoic acid-glucose substituted in the cytosol. Poly(glycerol-phosphate) alpha-glucosyltransferase (EC 2.4.1.52), no gene assigned.
- 45 ATP + 45 D-Alanine + Prenol-45n teichoic acid → Prenol-45n teichoic acid-alanine substituted + 45 PPi + 45 AMP + 90 H+ in the cytosol. D-alanine-poly(phosphoribitol) ligase (EC 6.1.1.13), no gene assigned.
- 5-Amino-6--5-phosphoribitylaminouracil + 4--1-D-Ribitylamino-5-aminouracil → Phosphate + 2 6-7-Dimethyl-8--1-D-ribityllumazine in the cytosol. riboflavin synthase alpha chain, no gene assigned.
- H2O + (2R)-2-azaniumyl-4-{[(2R)-2-azaniumyl-2-carboxylatoethyl]sulfanyl}butanoate → L-Cysteine + L-Homoserine in the cytosol. CYSTATHIONASE-RXN, no gene assigned.
- NADP + Chlorophyll b → NADPH + O2 + 7(1)-Hydroxychlorophyll a in the cytosol. RXN-7678, no gene assigned.
- Menaquinone 8 + NADH + H+ → Menaquinol 8 + NAD in the cytosol. NADH dehydrogenase (menaquinone-8 & 0 protons) (EC 1.6.5.3), encoded by CDB35471.1.
- 2-Demethylmenaquinone 8 + NADH + H+ → 2-Demethylmenaquinol 8 + NAD in the cytosol. quinone reductase (EC 1.6.5.2, 1.6.5.3), encoded by CDB35471.1.
- Fumarate + 2-Demethylmenaquinol 8 → Succinate + 2-Demethylmenaquinone 8 in the cytosol. fumarate reductase (EC 1.3.99.1), no gene assigned.
- Glycolate + 2-Demethylmenaquinone 8 → Glyoxalate + 2-Demethylmenaquinol 8 in the cytosol. Glycolate oxidase, encoded by CDB34985.1 or CDB34986.1.
- S-Adenosyl-L-methionine + 2-Demethylmenaquinone 8 → S-Adenosyl-homocysteine + H+ + Menaquinone 8 in the cytosol. S-adenosylmethione:2-demethylmenaquinone methyltransferase, no gene assigned.
- L-Lactate + Menaquinone 8 → Pyruvate + Menaquinol 8 in the cytosol. L-Lactate dehydrogenase (menaquinone) (EC 1.1.2.3), encoded by CDB35444.1 or CDB35805.1 or CDB35804.1.
- Glycolate + Menaquinone 8 → Glyoxalate + Menaquinol 8 in the cytosol. Glycolate oxidase, encoded by CDB34985.1 or CDB34986.1.

Genes: CDB34475.1, CDB35361.1, CDB35604.1, CDB35794.1, CDB34832.1, CDB34971.1, CDB34906.1, CDB35788.1, CDB35245.1, CDB36080.1, CDB35292.1, CDB35402.1, CDB35784.1, CDB34905.1, CDB35793.1, CDB35497.1, CDB35877.1, CDB34840.1, CDB36079.1, CDB35641.1, CDB35534.1, CDB35687.1, CDB35383.1, CDB34910.1, CDB35355.1, CDB35566.1, CDB36050.1, CDB35240.1, CDB35471.1, CDB35642.1, CDB35095.1, CDB35344.1, CDB35220.1, CDB34693.1, CDB36051.1, CDB35444.1, CDB35805.1, CDB35804.1, CDB35845.1, CDB35843.1, CDB35844.1, CDB35398.1, CDB34923.1, CDB34922.1, CDB34924.1, CDB35795.1, CDB36047.1, CDB36081.1, CDB36004.1, CDB35414.1, CDB34551.1, CDB34928.1, CDB35620.1, CDB35237.1, CDB35874.1, CDB34935.1, CDB34831.1, CDB34649.1, CDB34926.1, CDB35980.1, CDB34764.1, CDB35995.1, CDB35993.1, CDB35348.1, CDB35701.1, CDB35990.1, CDB35459.1, CDB35926.1, CDB36001.1, CDB36206.1, CDB35619.1, CDB35984.1, CDB36056.1, CDB35458.1, CDB35981.1, CDB35976.1, CDB36220.1, CDB36207.1, CDB35977.1, CDB36165.1, CDB35269.1, CDB35252.1, CDB35987.1, CDB36221.1, CDB34980.1, CDB34770.1, CDB35979.1, CDB36219.1, CDB35989.1, CDB35157.1, CDB35996.1, CDB35507.1, CDB35978.1, CDB34519.1, CDB34931.1, CDB35697.1, CDB34575.1, CDB35983.1, CDB35404.1, CDB34967.1, CDB35986.1, CDB35501.1, CDB34927.1, CDB35992.1, CDB34936.1, CDB35991.1, CDB34833.1, CDB36000.1, CDB36041.1, CDB35464.1, CDB35423.1, CDB35994.1, CDB36005.1, CDB36003.1, CDB34650.1, CDB35014.1, CDB34703.1, CDB34913.1, CDB36042.1, CDB35463.1, CDB36002.1, CDB35982.1, CDB34789.1, CDB35985.1, CDB34762.1, CDB35988.1, CDB34925.1, CDB36043.1, CDB35242.1, CDB34780.1, CDB35088.1, CDB34601.1, CDB34794.1, CDB35826.1, CDB35920.1, CDB35851.1, CDB36048.1, CDB34985.1, CDB34986.1, CDB34739.1, CDB35491.1, CDB36233.1, CDB35272.1, CDB35002.1, CDB36131.1, CDB35998.1, CDB35412.1, CDB34993.1, CDB35246.1, CDB35178.1, CDB35679.1, CDB35142.1, CDB35071.1